16bestgem Phytophthora infestans: L-lysine degradation XI (mammalian)
Organism: Phytophthora infestans
5 reactions and 8 genes.

reaction | equation | compartment | EC | gene rule | PMID
1.5.1.8-RXN: N6-(L-1,3-Dicarboxypropyl)-L-lysine:NADP+ oxidoreductase | 2-oxoglutarate + NADPH + H+ + L-lysine → L-saccharopine + H2O + NADP+ | cytosol | - | PITG_03530T0 | -
1.5.1.9-RXN: N6-(L-1,3-Dicarboxypropyl)-L-lysine:NAD+ oxidoreductase | L-saccharopine + H2O + NAD+ → L-glutamate + NADH + (S)-2-amino-6-oxohexanoate + H+ | cytosol | - | PITG_03530T0 | -
1.2.1.31-RXN: L-2-Aminoadipate-6-semialdehyde:NAD+ 6-oxidoreductase | (S)-2-amino-6-oxohexanoate + NAD(P)+ + H2O → L-2-aminoadipate + NAD(P)H + 2 H+ | cytosol | - | PITG_05462T0 | -
2-AMINOADIPATE-AMINOTRANSFERASE-RXN: 2-aminoadipate transaminase | L-2-aminoadipate + 2-oxoglutarate ⇌ L-glutamate + 2-oxoadipate | cytosol | - | (PITG_14639T0) or (PITG_10590T0) or (PITG_17094T0) or (PITG_17094T0 and PITG_14639T0) | -
2-KETO-ADIPATE-DEHYDROG-RXN: 2-Oxoadipate:lipoamde 2-oxidoreductase(decarboxylating and | 2-oxoadipate + NAD+ + CoA → CO2 + NADH + glutaryl-CoA | cytosol | - | (PITG_15705T0 and PITG_22743T0) or (PITG_16966T0) | -